# Metabolic pathways - Clostridium diolis (part 5 of 7)
KEGG pathway cdy01100
Organism: Clostridium diolis (Prokaryotes > Bacteria > Clostridia > Clostridium)
The steps and any description are KEGG's general ones. This genome's genes are matched to them by orthology.

Further reactions
Betaine aldehyde <=> Betaine. Betaine aldehyde + NAD+ + H2O <=> Betaine + NADH + 2 H+ (R02565, EC 1.2.1.8). Catalysed by betaine-aldehyde dehydrogenase: F3K33_25360.
Betaine aldehyde <=> Betaine. Betaine aldehyde + NADP+ + H2O <=> Betaine + NADPH + 2 H+ (R02566, EC 1.2.1.8). Catalysed by betaine-aldehyde dehydrogenase: F3K33_25360.
Nitrite <=> Ammonia. Ammonia + 2 H2O + 6 Oxidized ferredoxin <=> Nitrite + 6 Reduced ferredoxin + 6 H+ (R00790, EC 1.7.7.1). Catalysed by ferredoxin-nitrite reductase: F3K33_04535, F3K33_15425.
UDP-N-acetyl-alpha-D-glucosamine <=> UDP-N-acetyl-D-mannosamine (R00420, EC 5.1.3.14). Catalysed by UDP-N-acetylglucosamine 2-epimerase (non-hydrolysing): F3K33_02350.
UDP-alpha-D-galactose <=> UDP-alpha-D-galactofuranose (R00505, EC 5.4.99.9). Catalysed by UDP-galactopyranose mutase: glf (F3K33_05760).
Hexadecanoic acid <=> Palmitoyl-CoA. ATP + Hexadecanoic acid + CoA <=> AMP + Palmitoyl-CoA + Diphosphate (R01280, EC 6.2.1.3). Catalysed by long-chain-fatty-acid---CoA ligase: F3K33_10460.
Ubiquinone + NADH + H+ => Ubiquinol + NAD+. Ubiquinone + NADH + H+ + 4 H+ <=> Ubiquinol + NAD+ + 4 H+ (R11945, EC 7.1.1.2). Catalysed by NADH-quinone oxidoreductase subunit A: F3K33_15265; NADH-quinone oxidoreductase subunit B: F3K33_15260; NADH-quinone oxidoreductase subunit C: F3K33_15255; NADH-quinone oxidoreductase subunit D: F3K33_15250; NADH-quinone oxidoreductase subunit E: F3K33_21035; NADH-quinone oxidoreductase subunit F: F3K33_19295, nuoF (F3K33_21030); NADH-quinone oxidoreductase subunit G: F3K33_21025; NADH-quinone oxidoreductase subunit H: nuoH (F3K33_15245); NADH-quinone oxidoreductase subunit I: F3K33_15240; NADH-quinone oxidoreductase subunit K: nuoK (F3K33_15230); NADH-quinone oxidoreductase subunit L: nuoL (F3K33_15225); NADH-quinone oxidoreductase subunit M: F3K33_15220; NADH-quinone oxidoreductase subunit N: F3K33_15215.
D-Ribose 5-phosphate <=> 5-Phospho-alpha-D-ribose 1-diphosphate. ATP + D-Ribose 5-phosphate <=> AMP + 5-Phospho-alpha-D-ribose 1-diphosphate (R01049, EC 2.7.6.1). Catalysed by ribose-phosphate pyrophosphokinase: F3K33_00465, F3K33_10360, F3K33_12435.
D-Ribose 5-phosphate + D-Glyceraldehyde 3-phosphate + L-Glutamine <=> Pyridoxal phosphate. D-Ribose 5-phosphate + D-Glyceraldehyde 3-phosphate + L-Glutamine <=> Pyridoxal phosphate + L-Glutamate + 3 H2O + Orthophosphate (R10089, EC 4.3.3.6). Catalysed by pyridoxal 5'-phosphate synthase pdxS subunit: pdxS (F3K33_25845); pyridoxal 5'-phosphate synthase pdxT subunit: pdxT (F3K33_25840).
Malonyl-[acyl-carrier protein] + Hexadecanoyl-[acp] <=> 3-Oxostearoyl-[acp]. Hexadecanoyl-[acp] + Malonyl-[acyl-carrier protein] <=> 3-Oxostearoyl-[acp] + Acyl-carrier protein + CO2 (R07762, EC 2.3.1.179). Catalysed by 3-oxoacyl-[acyl-carrier-protein] synthase II: fabF.
3-Oxostearoyl-[acp] <=> (3R)-3-Hydroxyoctadecanoyl-[acyl-carrier protein]. 3-Oxostearoyl-[acp] + NADPH + H+ <=> (3R)-3-Hydroxyoctadecanoyl-[acyl-carrier protein] + NADP+ (R07763, EC 1.1.1.100). Catalysed by 3-oxoacyl-[acyl-carrier protein] reductase: fabG, F3K33_12265, F3K33_19950.
(3R)-3-Hydroxyoctadecanoyl-[acyl-carrier protein] <=> (2E)-Octadecenoyl-[acp]. (3R)-3-Hydroxyoctadecanoyl-[acyl-carrier protein] <=> (2E)-Octadecenoyl-[acp] + H2O (R07764, EC 2.3.1.-, 4.2.1.-). Catalysed by 3-hydroxyacyl-[acyl-carrier-protein] dehydratase: fabZ.
(2E)-Octadecenoyl-[acp] <=> Octadecanoyl-[acyl-carrier protein]. (2E)-Octadecenoyl-[acp] + NADH + H+ <=> Octadecanoyl-[acyl-carrier protein] + NAD+ (R07765, EC 1.3.1.9). Catalysed by enoyl-[acyl-carrier protein] reductase II: fabK.
Retinol <=> Retinal. Retinol + NAD+ <=> Retinal + NADH + H+ (R02124, EC 1.1.1.1). Catalysed by S-(hydroxymethyl)glutathione dehydrogenase / alcohol dehydrogenase: F3K33_07795.
CoA <=> Acyl-carrier protein. CoA + Apo-[acyl-carrier protein] <=> Adenosine 3',5'-bisphosphate + Acyl-carrier protein (R01625, EC 2.7.8.7). Catalysed by holo-[acyl-carrier protein] synthase: F3K33_25015.
Acyl-carrier protein <=> Pantetheine 4'-phosphate. Acyl-carrier protein + H2O <=> Pantetheine 4'-phosphate + Apo-[acyl-carrier protein] (R01623, EC 3.1.4.14). Catalysed by acyl carrier protein phosphodiesterase: F3K33_06640.
Butanoyl-CoA <=> Acetoacetyl-CoA. Butanoyl-CoA + Acetoacetate <=> Butanoic acid + Acetoacetyl-CoA (R01365, EC 2.8.3.9). Catalysed by acetate CoA/acetoacetate CoA-transferase alpha subunit: F3K33_13405, F3K33_19590; acetate CoA/acetoacetate CoA-transferase beta subunit: F3K33_13400, F3K33_19595.
Acetoacetyl-CoA <=> Acetoacetate. Acetoacetyl-CoA + Acetate <=> Acetoacetate + Acetyl-CoA (R01359, EC 2.8.3.8). Catalysed by acetate CoA/acetoacetate CoA-transferase alpha subunit: F3K33_13405, F3K33_19590; acetate CoA/acetoacetate CoA-transferase beta subunit: F3K33_13400, F3K33_19595.
Acetoacetyl-CoA <=> (S)-3-Hydroxybutanoyl-CoA. (S)-3-Hydroxybutanoyl-CoA + NADP+ <=> Acetoacetyl-CoA + NADPH + H+ (R01976, EC 1.1.1.157). Catalysed by 3-hydroxybutyryl-CoA dehydrogenase: F3K33_01640.
Crotonoyl-CoA <=> Butanoyl-CoA. Butanoyl-CoA + NAD+ <=> Crotonoyl-CoA + NADH + H+ (R01171, EC 1.3.1.44). Catalysed by enoyl-[acyl-carrier protein] reductase / trans-2-enoyl-CoA reductase (NAD+): F3K33_10410.
3-Oxopropanoate <=> beta-Alanine. beta-Alanine + 2-Oxoglutarate <=> 3-Oxopropanoate + L-Glutamate (R00908, EC 2.6.1.120, 2.6.1.19). Catalysed by 4-aminobutyrate aminotransferase / (S)-3-amino-2-methylpropionate transaminase / 5-aminovalerate transaminase: gabT; beta-alanine---2-oxoglutarate transaminase: F3K33_09605.
Propanoyl-CoA <=> Propanoyl phosphate. Propanoyl-CoA + Orthophosphate <=> Propanoyl phosphate + CoA (R00921, EC 2.3.1.8). Catalysed by phosphate acetyltransferase: F3K33_06270; putative phosphotransacetylase: F3K33_20710.
Fumarate <=> L-Aspartate. L-Aspartate <=> Fumarate + Ammonia (R00490, EC 4.3.1.1). Catalysed by aspartate ammonia-lyase: F3K33_11985, F3K33_16410, F3K33_16530.
L-Glutamate <=> L-Glutamine. L-Glutamine + H2O <=> L-Glutamate + Ammonia (R00256, EC 6.3.5.5). Catalysed by carbamoyl-phosphate synthase large subunit: carB; carbamoyl-phosphate synthase small subunit: carA.
2-Oxoglutaramate <=> 2-Oxoglutarate. 2-Oxoglutaramate + H2O <=> 2-Oxoglutarate + Ammonia (R00269, EC 3.5.1.3). Catalysed by omega-amidase: F3K33_22255, F3K33_24550.
L-Glutamate <=> D-Glutamate (R00260, EC 5.1.1.3). Catalysed by glutamate racemase: F3K33_00210, murI (F3K33_18350).
2-Oxoglutarate <=> L-Glutamate. 2 L-Glutamate + NADP+ <=> L-Glutamine + 2-Oxoglutarate + NADPH + H+ (R00114, EC 1.4.1.13). Catalysed by glutamate synthase (NADPH) large chain: gltB; glutamate synthase (NADPH) small chain: gltA, F3K33_09075, F3K33_21505.
(4R)-4-Hydroxy-2-oxoglutarate <=> L-erythro-4-Hydroxyglutamate. L-erythro-4-Hydroxyglutamate + 2-Oxoglutarate <=> (4R)-4-Hydroxy-2-oxoglutarate + L-Glutamate (R05052, EC 2.6.1.1). Catalysed by aspartate aminotransferase: F3K33_11490, F3K33_22075; aspartate aminotransferase: F3K33_24465.
(4R)-4-Hydroxy-2-oxoglutarate <=> L-erythro-4-Hydroxyglutamate. D-Aspartate + (4R)-4-Hydroxy-2-oxoglutarate <=> Oxaloacetate + L-erythro-4-Hydroxyglutamate (R05053, EC 2.6.1.21). Catalysed by D-alanine transaminase: F3K33_13945.
Pyridoxine <=> Pyridoxine phosphate. ATP + Pyridoxine <=> ADP + Pyridoxine phosphate (R01909, EC 2.7.1.35). Catalysed by pyridoxine kinase: F3K33_09130.
Glycine <=> L-Threonine. L-Threonine <=> Glycine + Acetaldehyde (R00751, EC 4.1.2.48). Catalysed by threonine aldolase: F3K33_21250.
Ammonia <=> Hydroxylamine. Ammonia + NAD+ + H2O <=> Hydroxylamine + NADH + H+ (R00143, EC 1.7.99.1). Catalysed by hydroxylamine reductase: hcp (F3K33_04305), hcp (F3K33_07430), hcp (F3K33_15375).
Ammonia <=> Carbamoyl phosphate. ATP + Ammonia + HCO3- <=> ADP + Carbamoyl phosphate + H2O (R00150, EC 2.7.2.2). Catalysed by carbamate kinase: arcC (F3K33_09820).
Acetaldehyde <=> Acetate. Acetaldehyde + NAD+ + H2O <=> Acetate + NADH + H+ (R00710, EC 1.2.1.3). Catalysed by aldehyde dehydrogenase (NAD+): F3K33_03985, F3K33_09710.
Phosphonoacetate <=> Acetate. Phosphonoacetate + H2O <=> Acetate + Orthophosphate (R00318, EC 3.11.1.2). Catalysed by phosphonoacetate hydrolase: F3K33_17780.
(S)-Lactate <=> Lactoyl-CoA. Lactoyl-CoA + Propanoate <=> (S)-Lactate + Propanoyl-CoA (R01449, EC 2.8.3.1). Catalysed by propionate CoA-transferase: F3K33_10135, F3K33_16680, F3K33_17020, F3K33_19515.
(S)-Lactate <=> (R)-Lactate (R01450, EC 5.1.2.1). Catalysed by lactate racemase: larA (F3K33_06655), larA (F3K33_12750).
Acetyl phosphate <=> Acetate. Acetyl phosphate + H2O <=> Acetate + Orthophosphate (R00317, EC 3.6.1.7). Catalysed by acylphosphatase: F3K33_21675.
Pyruvate <=> Acetyl-CoA. Acetyl-CoA + Formate <=> CoA + Pyruvate (R00212, EC 2.3.1.54). Catalysed by formate C-acetyltransferase: pflB (F3K33_05295), pflB (F3K33_05305).
Pyruvate <=> (S)-Lactate. (S)-Lactate + NAD+ <=> Pyruvate + NADH + H+ (R00703, EC 1.1.1.27). Catalysed by L-lactate dehydrogenase: F3K33_05320, F3K33_14085, F3K33_20835, F3K33_25200.
Pyruvate <=> L-Cysteine. L-Cysteine + H2O <=> Hydrogen sulfide + Pyruvate + Ammonia (R00782, EC 4.4.1.13). Catalysed by cysteine-S-conjugate beta-lyase: F3K33_01315, F3K33_03575; cysteine-S-conjugate beta-lyase: F3K33_08825, F3K33_11305, F3K33_13645, F3K33_17950.
L-Cystine <=> Thiocysteine. L-Cystine + H2O <=> Pyruvate + Ammonia + Thiocysteine (R02408, EC 4.4.1.13). Catalysed by cysteine-S-conjugate beta-lyase: F3K33_01315, F3K33_03575; cysteine-S-conjugate beta-lyase: F3K33_08825, F3K33_11305, F3K33_13645, F3K33_17950.
L-Cysteate <=> 3-Sulfopyruvate. L-Cysteate + 2-Oxoglutarate <=> 3-Sulfopyruvate + L-Glutamate (R02433, EC 2.6.1.1). Catalysed by aspartate aminotransferase: F3K33_11490, F3K33_22075; aspartate aminotransferase: F3K33_24465.
Pyruvate <=> D-Alanine. D-Alanine + 2-Oxoglutarate <=> Pyruvate + D-Glutamate (R01148, EC 2.6.1.21). Catalysed by D-alanine transaminase: F3K33_13945.
D-Alanine <=> D-Alanyl-D-alanine. ATP + 2 D-Alanine <=> ADP + Orthophosphate + D-Alanyl-D-alanine (R01150, EC 6.3.2.4). Catalysed by D-alanine-D-alanine ligase: F3K33_03335.
D-Alanine <=> O-D-Alanyl-poly(ribitol phosphate). ATP + D-Alanine + Poly(ribitol phosphate) <=> AMP + Diphosphate + O-D-Alanyl-poly(ribitol phosphate) (R02718, EC 6.1.1.13). Catalysed by D-alanine--poly(phosphoribitol) ligase subunit 1: F3K33_22155; D-alanine--poly(phosphoribitol) ligase subunit 2: dltC (F3K33_22145).
Pyruvate <=> D-Alanine. D-Amino acid + Pyruvate <=> 2-Oxo acid + D-Alanine (R01344, EC 2.6.1.21). Catalysed by D-alanine transaminase: F3K33_13945.
3-Sulfinylpyruvate <=> 3-Sulfino-L-alanine. 3-Sulfino-L-alanine + 2-Oxoglutarate <=> 3-Sulfinylpyruvate + L-Glutamate (R02619, EC 2.6.1.1). Catalysed by aspartate aminotransferase: F3K33_11490, F3K33_22075; aspartate aminotransferase: F3K33_24465.
3-Sulfino-L-alanine <=> Sulfur dioxide. 3-Sulfino-L-alanine <=> L-Alanine + Sulfur dioxide (R00863, EC 4.1.1.12). Catalysed by aspartate 4-decarboxylase: aspD (F3K33_09545).
L-Cysteine + [Enzyme]-cysteine <=> [Enzyme]-S-sulfanylcysteine. [Enzyme]-cysteine + L-Cysteine <=> [Enzyme]-S-sulfanylcysteine + L-Alanine (R07460, EC 2.8.1.7). Catalysed by cysteine desulfurase: nifS (F3K33_05945), F3K33_07005.
Pyruvate <=> (R)-Lactate. (R)-Lactate + 2 NAD+ + 2 Reduced ferredoxin <=> Pyruvate + 2 NADH + 2 Oxidized ferredoxin (R13049, EC 1.1.1.436). Catalysed by lactate dehydrogenase (NAD+,ferredoxin) subunit LctD: F3K33_01575, F3K33_14625.
Pyruvate <=> (S)-Lactate. (S)-Lactate + 2 NAD+ + 2 Reduced ferredoxin <=> Pyruvate + 2 NADH + 2 Oxidized ferredoxin (R13050, EC 1.1.1.436). Catalysed by lactate dehydrogenase (NAD+,ferredoxin) subunit LctD: F3K33_01575, F3K33_14625.
Mercaptopyruvate <=> L-Cysteine. L-Cysteine + 2-Oxoglutarate <=> Mercaptopyruvate + Glutamate (R00896, EC 2.6.1.1). Catalysed by aspartate aminotransferase: F3K33_11490, F3K33_22075; aspartate aminotransferase: F3K33_24465.
Phosphoenolpyruvate <=> Pyruvate. Nucleoside triphosphate + Pyruvate <=> NDP + Phosphoenolpyruvate (R02320, EC 2.7.1.40). Catalysed by pyruvate kinase: pyk, F3K33_07305.
Oxaloacetate <=> L-Aspartate. L-Aspartate + H2O + Oxygen <=> Oxaloacetate + Ammonia + Hydrogen peroxide (R00357, EC 1.4.3.16). Catalysed by L-aspartate oxidase: F3K33_04340.
L-Threonine O-3-phosphate <=> D-1-Aminopropan-2-ol O-phosphate. L-Threonine O-3-phosphate <=> D-1-Aminopropan-2-ol O-phosphate + CO2 (R06530, EC 4.1.1.81). Catalysed by threonine-phosphate decarboxylase: F3K33_06795.
4-Hydroxybutanoic acid <=> Succinate semialdehyde. 4-Hydroxybutanoic acid + NAD+ <=> Succinate semialdehyde + NADH + H+ (R01644, EC 1.1.1.61). Catalysed by 4-hydroxybutyrate dehydrogenase: F3K33_25345.
2-Methylpropanoyl-CoA <=> 2-Methylprop-2-enoyl-CoA. 2-Methylpropanoyl-CoA + Acceptor <=> 2-Methylprop-2-enoyl-CoA + Reduced acceptor (R02661, EC 1.3.8.1). Catalysed by butyryl-CoA dehydrogenase: F3K33_01625, F3K33_10110.
(S)-3-Hydroxyisobutyrate <=> (S)-Methylmalonate semialdehyde. (S)-3-Hydroxyisobutyrate + NAD+ <=> (S)-Methylmalonate semialdehyde + NADH + H+ (R05066, EC 1.1.1.31). Catalysed by 3-hydroxyisobutyrate dehydrogenase: F3K33_07000.
(S)-Methylmalonate semialdehyde <=> Methylmalonate. (S)-Methylmalonate semialdehyde + NAD+ + H2O <=> Methylmalonate + NADH + H+ (R03869, EC 1.2.1.3). Catalysed by aldehyde dehydrogenase (NAD+): F3K33_03985, F3K33_09710.
(S)-Methylmalonate semialdehyde <=> L-3-Aminoisobutanoate. L-3-Aminoisobutanoate + 2-Oxoglutarate <=> (S)-Methylmalonate semialdehyde + L-Glutamate (R04188, EC 2.6.1.22). Catalysed by 4-aminobutyrate aminotransferase / (S)-3-amino-2-methylpropionate transaminase / 5-aminovalerate transaminase: gabT.
D-Phenylalanine <=> Phenylpyruvate. D-Phenylalanine + 2-Oxoglutarate <=> Phenylpyruvate + D-Glutamate (R01582, EC 2.6.1.21). Catalysed by D-alanine transaminase: F3K33_13945.
Mandelonitrile <=> Prunasin. Prunasin + H2O <=> Mandelonitrile + D-Glucose (R02558, EC 3.2.1.21). Catalysed by beta-glucosidase: F3K33_19245, F3K33_19275, F3K33_20580, F3K33_23795, F3K33_25570; beta-glucosidase: F3K33_19465.
Prunasin <=> Amygdalin. Prunasin + D-Glucose <=> Amygdalin + H2O (R02985, EC 3.2.1.21). Catalysed by beta-glucosidase: F3K33_19245, F3K33_19275, F3K33_20580, F3K33_23795, F3K33_25570; beta-glucosidase: F3K33_19465.
Quercetin <=> Isoquercitrin. Isoquercitrin + H2O <=> Quercetin + beta-D-Glucose (R13065, EC 3.2.1.21). Catalysed by beta-glucosidase: F3K33_19245, F3K33_19275, F3K33_20580, F3K33_23795, F3K33_25570; beta-glucosidase: F3K33_19465.
Glycerone phosphate <=> Methylglyoxal. Glycerone phosphate <=> Methylglyoxal + Orthophosphate (R01016, EC 4.2.3.3). Catalysed by methylglyoxal synthase: mgsA (F3K33_00180).
D-Fructose 6-phosphate <=> D-Fructose 1,6-bisphosphate. Diphosphate + D-Fructose 6-phosphate <=> Orthophosphate + D-Fructose 1,6-bisphosphate (R00764, EC 2.7.1.90). Catalysed by ATP-dependent phosphofructokinase / diphosphate-dependent phosphofructokinase: F3K33_03350, F3K33_05240.
GTP <=> Guanosine 3'-diphosphate 5'-triphosphate. ATP + GTP <=> AMP + Guanosine 3'-diphosphate 5'-triphosphate (R00429, EC 2.7.6.5). Catalysed by GTP diphosphokinase / guanosine-3',5'-bis(diphosphate) 3'-diphosphatase: F3K33_08005; GTP pyrophosphokinase: F3K33_11940, F3K33_23450.
Guanosine 3'-diphosphate 5'-triphosphate <=> Guanosine 3',5'-bis(diphosphate). Guanosine 3'-diphosphate 5'-triphosphate + H2O <=> Guanosine 3',5'-bis(diphosphate) + Orthophosphate (R03409, EC 3.6.1.11, 3.6.1.40). Catalysed by exopolyphosphatase / guanosine-5'-triphosphate,3'-diphosphate pyrophosphatase: ppx (F3K33_12365).
Guanosine 3',5'-bis(diphosphate) <=> GDP. Guanosine 3',5'-bis(diphosphate) + H2O <=> GDP + Diphosphate (R00336, EC 3.1.7.2). Catalysed by GTP diphosphokinase / guanosine-3',5'-bis(diphosphate) 3'-diphosphatase: F3K33_08005.
GDP <=> GTP. GTP + Pyruvate <=> GDP + Phosphoenolpyruvate (R00430, EC 2.7.1.40). Catalysed by pyruvate kinase: pyk, F3K33_07305.
GTP <=> 3',5'-Cyclic GMP. GTP <=> 3',5'-Cyclic GMP + Diphosphate (R00434, EC 4.6.1.1). Catalysed by adenylate cyclase, class 2: F3K33_23205.
Guanine <=> GMP. GMP + Diphosphate <=> Guanine + 5-Phospho-alpha-D-ribose 1-diphosphate (R01229, EC 2.4.2.22, 2.4.2.8). Catalysed by hypoxanthine phosphoribosyltransferase: hpt (F3K33_00600), hpt (F3K33_21650); xanthine phosphoribosyltransferase: F3K33_12410.
Xanthine <=> Xanthosine 5'-phosphate. Xanthosine 5'-phosphate + Diphosphate <=> Xanthine + 5-Phospho-alpha-D-ribose 1-diphosphate (R02142, EC 2.4.2.22, 2.4.2.8). Catalysed by hypoxanthine phosphoribosyltransferase: hpt; xanthine phosphoribosyltransferase: F3K33_12410.
Xanthosine 5'-phosphate <=> Xanthosine. Xanthosine 5'-phosphate + H2O <=> Xanthosine + Orthophosphate (R02719, EC 3.1.3.5). Catalysed by 5'/3'-nucleotidase: surE; 2',3'-cyclic-nucleotide 2'-phosphodiesterase / 3'-nucleotidase / 5'-nucleotidase: F3K33_03605.
Xanthosine <=> Xanthine. Xanthosine + Orthophosphate <=> Xanthine + alpha-D-Ribose 1-phosphate (R02297, EC 2.4.2.1). Catalysed by purine-nucleoside phosphorylase: deoD; purine/pyrimidine-nucleoside phosphorylase: F3K33_08885.
dGTP <=> dGMP. dGTP + H2O <=> dGMP + Diphosphate (R01855, EC 3.6.1.-). Catalysed by XTP/dITP diphosphohydrolase: F3K33_01975.
dGTP <=> Deoxyguanosine. dGTP + H2O <=> Deoxyguanosine + Triphosphate (R01856, EC 3.1.5.1). Catalysed by dGTPase: F3K33_04630, dgt (F3K33_24700).
Deoxyguanosine <=> dGMP. dGMP + H2O <=> Deoxyguanosine + Orthophosphate (R01968, EC 3.1.3.5). Catalysed by 5'/3'-nucleotidase: surE; 2',3'-cyclic-nucleotide 2'-phosphodiesterase / 3'-nucleotidase / 5'-nucleotidase: F3K33_03605.
Deoxyguanosine <=> Guanine. Deoxyguanosine + Orthophosphate <=> Guanine + 2-Deoxy-D-ribose 1-phosphate (R01969, EC 2.4.2.1). Catalysed by purine-nucleoside phosphorylase: deoD.
GTP <=> dGTP. GTP + Formate <=> dGTP + CO2 + H2O (R11633, EC 1.1.98.6). Catalysed by ribonucleoside-triphosphate reductase (formate): F3K33_00390.
Dihydrofolate <=> Folate. Dihydrofolate + NAD+ <=> Folate + NADH + H+ (R02235, EC 1.5.1.3). Catalysed by dihydrofolate reductase: F3K33_25460.
Folate <=> Tetrahydrofolate. Tetrahydrofolate + 2 NAD+ <=> Folate + 2 NADH + 2 H+ (R00937, EC 1.5.1.3). Catalysed by dihydrofolate reductase: F3K33_25460.
Folinic acid <=> 5,10-Methenyltetrahydrofolate. ATP + Folinic acid + H+ <=> ADP + Orthophosphate + 5,10-Methenyltetrahydrofolate (R02301, EC 6.3.3.2). Catalysed by 5-formyltetrahydrofolate cyclo-ligase: F3K33_01460.
Tetrahydrofolate <=> 10-Formyltetrahydrofolate. L-Methionyl-tRNA + 10-Formyltetrahydrofolate <=> Tetrahydrofolate + N-Formylmethionyl-tRNA (R03940, EC 2.1.2.9). Catalysed by methionyl-tRNA formyltransferase: F3K33_06180.
Tetrahydrofolate <=> 5,10-Methenyltetrahydrofolate. 5'-Phosphoribosylglycinamide + 5,10-Methenyltetrahydrofolate + H2O <=> 5'-Phosphoribosyl-N-formylglycinamide + Tetrahydrofolate (R04326, EC 2.1.2.2). Catalysed by phosphoribosylglycinamide formyltransferase 1: F3K33_05545.
Folate <=> Tetrahydrofolate. Tetrahydrofolate + 2 NADP+ <=> Folate + 2 NADPH + 2 H+ (R00940, EC 1.5.1.3). Catalysed by dihydrofolate reductase: F3K33_25460.
Dihydrofolate <=> Folate. Dihydrofolate + NADP+ <=> Folate + NADPH + H+ (R02236, EC 1.5.1.3). Catalysed by dihydrofolate reductase: F3K33_25460.
L-Methionine <=> Methanethiol. O-Acetyl-L-homoserine + Methanethiol <=> L-Methionine + Acetate (R00651, EC 2.5.1.49). Catalysed by O-acetylhomoserine (thiol)-lyase: F3K33_03475, F3K33_03540, F3K33_04205, F3K33_18000.
Adenylyl sulfate <=> P1,P4-Bis(5'-adenosyl)tetraphosphate. Adenylyl sulfate + ATP <=> Sulfate + P1,P4-Bis(5'-adenosyl)tetraphosphate (R01618, EC 2.7.7.53). Catalysed by ATP adenylyltransferase: F3K33_09095, F3K33_20880.
Adenosine <=> Adenine. Adenosine + Orthophosphate <=> Adenine + alpha-D-Ribose 1-phosphate (R01561, EC 2.4.2.1). Catalysed by purine-nucleoside phosphorylase: deoD; purine-nucleoside/S-methyl-5'-thioadenosine phosphorylase / adenosine deaminase: pgeF; purine/pyrimidine-nucleoside phosphorylase: F3K33_08885.
AMP <=> Adenine. AMP + Diphosphate <=> Adenine + 5-Phospho-alpha-D-ribose 1-diphosphate (R00190, EC 2.4.2.7). Catalysed by adenine phosphoribosyltransferase: F3K33_08000.
P1,P4-Bis(5'-adenosyl)tetraphosphate <=> ADP. ADP + ATP <=> Orthophosphate + P1,P4-Bis(5'-adenosyl)tetraphosphate (R00126, EC 2.7.7.53). Catalysed by ATP adenylyltransferase: F3K33_09095, F3K33_20880.
ATP <=> 3',5'-Cyclic AMP. ATP <=> 3',5'-Cyclic AMP + Diphosphate (R00089, EC 4.6.1.1). Catalysed by adenylate cyclase, class 2: F3K33_23205.
dATP <=> dADP. dATP + Pyruvate <=> dADP + Phosphoenolpyruvate (R01138, EC 2.7.1.40). Catalysed by pyruvate kinase: pyk, F3K33_07305.
dADP <=> dAMP. ATP + dAMP <=> ADP + dADP (R01547, EC 2.7.4.3). Catalysed by adenylate kinase: F3K33_01025.
dAMP <=> Deoxyadenosine. dAMP + H2O <=> Deoxyadenosine + Orthophosphate (R02088, EC 3.1.3.5). Catalysed by 5'/3'-nucleotidase: surE; 2',3'-cyclic-nucleotide 2'-phosphodiesterase / 3'-nucleotidase / 5'-nucleotidase: F3K33_03605.
Deoxyadenosine <=> Adenine. Deoxyadenosine + Orthophosphate <=> Adenine + 2-Deoxy-D-ribose 1-phosphate (R02557, EC 2.4.2.1). Catalysed by purine-nucleoside phosphorylase: deoD.
ATP <=> dATP. ATP + Formate <=> dATP + CO2 + H2O (R11634, EC 1.1.98.6). Catalysed by ribonucleoside-triphosphate reductase (formate): F3K33_00390.
Sulfite <=> Hydrogen sulfide. Sulfite + 3 NADH + 3 H+ <=> Hydrogen sulfide + 3 NAD+ + 3 H2O (R10146). Catalysed by anaerobic sulfite reductase subunit C: asrC; anaerobic sulfite reductase subunit A: asrA; anaerobic sulfite reductase subunit B: asrB.
L-Methionine <=> L-Methionine S-oxide. L-Methionine + Thioredoxin disulfide + H2O <=> L-Methionine S-oxide + Thioredoxin (R02025, EC 1.8.4.14). Catalysed by L-methionine (R)-S-oxide reductase: F3K33_13075.
Cob(I)yrinate a,c diamide <=> Adenosyl cobyrinate a,c diamide. Cob(I)yrinate a,c diamide + ATP <=> Adenosyl cobyrinate a,c diamide + Triphosphate (R05220, EC 2.5.1.17). Catalysed by cob(I)alamin adenosyltransferase: F3K33_06765.
1-(5'-Phosphoribosyl)-5-amino-4-imidazolecarboxamide <=> 5-Amino-4-imidazolecarboxyamide. 1-(5'-Phosphoribosyl)-5-amino-4-imidazolecarboxamide + Diphosphate <=> 5-Amino-4-imidazolecarboxyamide + 5-Phospho-alpha-D-ribose 1-diphosphate (R04378, EC 2.4.2.7). Catalysed by adenine phosphoribosyltransferase: F3K33_08000.
Hypoxanthine <=> Adenine. Adenine + H2O <=> Hypoxanthine + Ammonia (R01244, EC 3.5.4.2). Catalysed by adenine deaminase: ade (F3K33_06835).
Hypoxanthine <=> Deoxyinosine. Deoxyinosine + Orthophosphate <=> Hypoxanthine + 2-Deoxy-D-ribose 1-phosphate (R02748, EC 2.4.2.1). Catalysed by purine-nucleoside phosphorylase: deoD.
IMP <=> Hypoxanthine. IMP + Diphosphate <=> Hypoxanthine + 5-Phospho-alpha-D-ribose 1-diphosphate (R01132, EC 2.4.2.8). Catalysed by hypoxanthine phosphoribosyltransferase: hpt.
Dimethylallyl diphosphate <=> tRNA containing 6-isopentenyladenosine. Dimethylallyl diphosphate + tRNA adenine <=> Diphosphate + tRNA containing 6-isopentenyladenosine (R01122, EC 2.5.1.75). Catalysed by tRNA dimethylallyltransferase: miaA (F3K33_13095).
2-Oxobutanoate <=> Propanoyl-CoA. 2-Oxobutanoate + CoA <=> Propanoyl-CoA + Formate (R06987, EC 2.3.1.54). Catalysed by formate C-acetyltransferase: pflB.
alpha-D-Glucose <=> D-Fructose (R00878, EC 5.3.1.5). Catalysed by xylose isomerase: xylA (F3K33_12190).
D-Fructose <=> D-Fructose 6-phosphate. ATP + D-Fructose <=> ADP + D-Fructose 6-phosphate (R00760, EC 2.7.1.4). Catalysed by fructokinase: F3K33_17725, F3K33_19780, F3K33_25635.
D-Fructose 1-phosphate <=> Glycerone phosphate. D-Fructose 1-phosphate <=> Glycerone phosphate + D-Glyceraldehyde (R02568, EC 4.1.2.13). Catalysed by fructose-bisphosphate aldolase, class I: F3K33_15515; fructose-bisphosphate aldolase, class II: fba.
D-Fructose 1-phosphate <=> D-Fructose 1,6-bisphosphate. ATP + D-Fructose 1-phosphate <=> ADP + D-Fructose 1,6-bisphosphate (R13203, EC 2.7.1.56). Catalysed by 1-phosphofructokinase: pfkB (F3K33_09140).
D-Mannose <=> D-Mannose 6-phosphate. Protein N(pi)-phospho-L-histidine + D-Mannose <=> Protein histidine + D-Mannose 6-phosphate (R02630, EC 2.7.1.191). Catalysed by mannose PTS system EIIA component: F3K33_05080, F3K33_11020, F3K33_14715, F3K33_16985, F3K33_19770, F3K33_23375, F3K33_25245; mannose PTS system EIIAB component: manX (F3K33_03910), F3K33_09125, F3K33_19765, F3K33_25240; mannose PTS system EIIC component: F3K33_23365.
D-Fructose <=> D-Fructose 1-phosphate. Protein N(pi)-phospho-L-histidine + D-Fructose <=> Protein histidine + D-Fructose 1-phosphate (R03232, EC 2.7.1.202). Catalysed by fructose PTS system EIIBC or EIIC component: F3K33_09145.
alpha-D-Glucose <=> beta-D-Glucose (R01602, EC 5.1.3.3). Catalysed by aldose 1-epimerase: F3K33_17840, F3K33_22870.
beta-D-Glucose <=> beta-D-Glucose 6-phosphate. ATP + beta-D-Glucose <=> ADP + beta-D-Glucose 6-phosphate (R01600, EC 2.7.1.2). Catalysed by glucokinase: F3K33_17830, F3K33_19445, F3K33_23280, F3K33_24150, F3K33_25125.
alpha-D-Glucose <=> Dextrin. Dextrin + H2O <=> D-Glucose + Dextrin (R01791, EC 3.2.1.10). Catalysed by oligo-1,6-glucosidase: F3K33_07480.
alpha-D-Glucose 6-phosphate <=> alpha-D-Glucose. Protein N(pi)-phospho-L-histidine + D-Glucose <=> Protein histidine + alpha-D-Glucose 6-phosphate (R02738, EC 2.7.1.199). Catalysed by sugar PTS system EIIA component: F3K33_19260, F3K33_23170, F3K33_23955, F3K33_25675; maltose/glucose PTS system EIICB component: F3K33_25685; glucose PTS system EIICBA or EIICB component: F3K33_04085.
CMP <=> Cytidine. CMP + H2O <=> Cytidine + Orthophosphate (R00511, EC 3.1.3.5). Catalysed by 5'/3'-nucleotidase: surE; 2',3'-cyclic-nucleotide 2'-phosphodiesterase / 3'-nucleotidase / 5'-nucleotidase: F3K33_03605.
Cytidine <=> Uridine. Cytidine + H2O <=> Uridine + Ammonia (R01878, EC 3.5.4.5). Catalysed by cytidine deaminase: F3K33_13600, cdd (F3K33_15860), F3K33_17425.
Cytidine <=> Cytosine. Cytidine + Orthophosphate <=> Cytosine + alpha-D-Ribose 1-phosphate (R02296, EC 2.4.2.2). Catalysed by purine/pyrimidine-nucleoside phosphorylase: F3K33_08885.
CMP <=> Cytidine. ATP + Cytidine <=> ADP + CMP (R00513, EC 2.7.1.48). Catalysed by uridine kinase: F3K33_08090, F3K33_14480, F3K33_23065.
CMP <=> Cytidine. UTP + Cytidine <=> UDP + CMP (R00516). Catalysed by uridine kinase: F3K33_08090, F3K33_14480, F3K33_23065.
CMP <=> Cytidine. GTP + Cytidine <=> GDP + CMP (R00517, EC 2.7.1.48). Catalysed by uridine kinase: F3K33_08090, F3K33_14480, F3K33_23065.
CMP <=> Cytidine. dATP + Cytidine <=> dADP + CMP (R01548). Catalysed by uridine kinase: F3K33_08090, F3K33_14480, F3K33_23065.
CMP <=> Cytidine. dGTP + Cytidine <=> dGDP + CMP (R02091). Catalysed by uridine kinase: F3K33_08090, F3K33_14480, F3K33_23065.
CMP <=> Cytidine. dCTP + Cytidine <=> dCDP + CMP (R02371). Catalysed by uridine kinase: F3K33_08090, F3K33_14480, F3K33_23065.
CMP <=> Cytidine. dUTP + Cytidine <=> dUDP + CMP (R02372). Catalysed by uridine kinase: F3K33_08090, F3K33_14480, F3K33_23065.
CDP <=> CMP. ATP + CMP <=> ADP + CDP (R00512, EC 2.7.4.25). Catalysed by CMP/dCMP kinase: F3K33_13000.
dCTP <=> dUTP. dCTP + H2O <=> dUTP + Ammonia (R02325, EC 3.5.4.13). Catalysed by dCTP deaminase: dcd (F3K33_01825), F3K33_23415.
dUDP <=> dUMP. ATP + dUMP <=> ADP + dUDP (R02098, EC 2.7.4.9). Catalysed by dTMP kinase: F3K33_00725.
dUMP <=> dCMP. dCMP + H2O <=> dUMP + Ammonia (R01663, EC 3.5.4.12). Catalysed by dCMP deaminase: F3K33_02345.
dUTP <=> UTP. UTP + Formate <=> dUTP + CO2 + H2O (R11635, EC 1.1.98.6). Catalysed by ribonucleoside-triphosphate reductase (formate): F3K33_00390.
CTP <=> dCTP. CTP + Formate <=> dCTP + CO2 + H2O (R11636, EC 1.1.98.6). Catalysed by ribonucleoside-triphosphate reductase (formate): F3K33_00390.
D-Lysine <=> 6-Amino-2-oxohexanoate. D-Lysine + 2-Oxo acid <=> 6-Amino-2-oxohexanoate + D-Amino acid (R02851, EC 2.6.1.21). Catalysed by D-alanine transaminase: F3K33_13945.
L-Serine <=> Dehydroalanine. L-Serine <=> Dehydroalanine + H2O (R00590, EC 4.3.1.17). Catalysed by L-serine dehydratase: F3K33_11275, sdaAA, sdaAB.
L-Serine <=> 5,10-Methylenetetrahydromethanopterin. L-Serine + 5,6,7,8-Tetrahydromethanopterin <=> 5,10-Methylenetetrahydromethanopterin + Glycine + H2O (R09099, EC 2.1.2.1). Catalysed by glycine hydroxymethyltransferase: F3K33_09265.
Chitin <=> N-Acetyl-D-glucosamine. Chitin + H2O <=> N-Acetyl-D-glucosamine + Chitin (R01206, EC 3.2.1.14). Catalysed by chitinase: F3K33_17030.
Chitosan <=> D-Glucosaminide. Chitosan + H2O <=> D-Glucosaminide + Chitosan (R02833, EC 3.2.1.132). Catalysed by chitosanase: F3K33_05010.
Chitin <=> Chitobiose. Chitin + H2O <=> Chitobiose + Chitin (R02334, EC 3.2.1.14). Catalysed by chitinase: F3K33_17030.
Uroporphyrinogen I <=> Coproporphyrinogen I. Uroporphyrinogen I <=> Coproporphyrinogen I + 4 CO2 (R04972, EC 4.1.1.37). Catalysed by uroporphyrinogen decarboxylase: F3K33_03900.
Hydroxyproline <=> L-1-Pyrroline-3-hydroxy-5-carboxylate. Hydroxyproline + NAD+ <=> L-1-Pyrroline-3-hydroxy-5-carboxylate + NADH + H+ (R03291, EC 1.5.1.2). Catalysed by pyrroline-5-carboxylate reductase: proC.
